One subsystem of Path2Models BMID000000142120, a genome-scale metabolic model of Mycoplasma pneumoniae M129-B7: 10 reactions and 4 genes.
The model assigns no subsystems; reactions are grouped by the KEGG pathway of their KEGG reaction, so a group may be only a fragment of its pathway. Arrows are two-way because the pipeline did not curate directions.

1. 5,10-methylenetetrahydrofolate:NADP+ oxidoreductase, EC 1.5.1.5
   (6R)-5,10-methylenetetrahydrofolate + NADP(+) <-> (6R)-5,10-methenyltetrahydrofolate + NADPH  (intracellular)
   Genes: MetaCyc_GJ6Z_17_MONOMER

2. 5,10-Methenyltetrahydrofolate 5-hydrolase (decyclizing), EC 3.5.4.9, 6.3.4.3
   H2O + (6R)-5,10-methenyltetrahydrofolate <-> H(+) + 10-formyltetrahydrofolate(2-)  (intracellular)
   Genes: MetaCyc_GJ6Z_17_MONOMER

3. Formate:tetrahydrofolate ligase (ADP-forming), EC 3.5.4.9, 6.3.4.3
   ATP + formate + (6S)-5,6,7,8-tetrahydrofolate <-> 10-formyltetrahydrofolate(2-) + ADP + phosphate  (intracellular)

4. ATP:acetate phosphotransferase, EC 2.7.2.1, 2.7.2.15
   acetyl phosphate(2-) + ADP <-> acetate + ATP  (intracellular)
   Genes: MetaCyc_GJ6Z_578_MONOMER

5. 5-methyltetrahydrofolate:NAD+ oxidoreductase, EC 1.5.1.20
   H(+) + NADH(2-) + (6R)-5,10-methylenetetrahydrofolate <-> 5-methyltetrahydrofolate(2-) + NAD(+)  (intracellular)

6. (S)-malate:NAD+ oxidoreductase, EC 1.1.1.299, 1.1.1.37, 1.1.1.38
   H(+) + NADH(2-) + oxaloacetate <-> NAD(+) + (S)-malate  (intracellular)
   Genes: MetaCyc_GJ6Z_720_MONOMER

7. (S)-malate hydro-lyase (fumarate-forming), EC 4.2.1.2
   H2O + fumarate(2-) <-> (S)-malate  (intracellular)

8. acetyl-CoA:phosphate acetyltransferase, EC 2.3.1.8
   CoA + acetyl phosphate(2-) <-> acetyl-CoA(4-) + phosphate  (intracellular)
   Genes: MetaCyc_GJ6Z_457_MONOMER

9. pyruvate:ferredoxin 2-oxidoreductase (CoA-acetylating), EC 1.2.7.-, 1.2.7.1
   H(+) + CO(2) + reduced ferredoxin + acetyl-CoA(4-) <-> CoA + oxidized ferredoxin + pyruvate  (intracellular)

10. citrate hydro-lyase (cis-aconitate-forming), EC 4.2.1.3, 4.2.1.4
   H2O + cis-aconitate(3-) <-> citrate  (intracellular)

Subsystem: Carbon fixation pathways in prokaryotes